One subsystem of Path2Models BMID000000142044, a genome-scale metabolic model of Ruthia magnifica subsp. Calyptogena magnifica: 16 reactions and 9 genes.
The model assigns no subsystems; reactions are grouped by the KEGG pathway of their KEGG reaction, so a group may be only a fragment of its pathway. Arrows are two-way because the pipeline did not curate directions.

1. S-adenosyl-L-methionine:3-polyprenylcatechol 1-O-methyltransferase, EC 2.1.1.222
   H(+) + S-adenosyl-L-homocysteine + 2-Polyprenyl-6-methoxyphenol <-> S-adenosyl-L-methionine + 2-Polyprenyl-6-hydroxyphenol  (intracellular)
   Genes: Rmag_0608

2. 2-polyprenylphenol,NADPH:oxygen oxidoreductase (6-hydroxylating)
   H2O + NADP(+) + 2-Polyprenyl-6-hydroxyphenol <-> H(+) + dioxygen + 2-Polyprenylphenol + NADPH  (intracellular)
   Genes: Rmag_1066

3. R04987, EC 1.14.13.-
   3-(all-trans-octaprenyl)benzene-1,2-diol + H2O + NADP(+) <-> H(+) + 2-octaprenylphenol + dioxygen + NADPH  (intracellular)
   Genes: Rmag_1066

4. R08775, EC 1.14.13.-
   H2O + NADP(+) + 2-Polyprenyl-3-methyl-5-hydroxy-6-methoxy-1,4-benzoquinone <-> H(+) + dioxygen + NADPH + 2-Polyprenyl-3-methyl-6-methoxy-1,4-benzoquinone  (intracellular)
   Genes: Rmag_0972

5. R08774, EC 2.1.1.201
   S-adenosyl-L-homocysteine + 2-Polyprenyl-3-methyl-6-methoxy-1,4-benzoquinone <-> S-adenosyl-L-methionine + 2-Polyprenyl-6-methoxy-1,4-benzoquinone  (intracellular)
   Genes: Rmag_1064

6. S-adenosyl-L-methionine:3-(all-trans-octaprenyl)benzene-1,2-diol 2-O-methyltransferase, EC 2.1.1.222, 2.1.1.64
   H(+) + 2-methoxy-6-(all-trans-octaprenyl)phenol + S-adenosyl-L-homocysteine <-> S-adenosyl-L-methionine + 3-(all-trans-octaprenyl)benzene-1,2-diol  (intracellular)
   Genes: Rmag_0608

7. R08781, EC 2.1.1.114, 2.1.1.64
   S-adenosyl-L-homocysteine + Ubiquinone <-> S-adenosyl-L-methionine + 2-Polyprenyl-3-methyl-5-hydroxy-6-methoxy-1,4-benzoquinone  (intracellular)
   Genes: Rmag_0608

8. R05614, EC 2.1.1.64
   H(+) + S-adenosyl-L-homocysteine + Ubiquinone-8 <-> S-adenosyl-L-methionine + 5-hydroxy-6-methoxy-3-methyl-2-octaprenyl-1,4-benzoquinone  (intracellular)
   Genes: Rmag_0608

9. 2-Octaprenyl-3-methyl-6-methoxy-1,4-benzoquinone ,NADPH2:oxygen oxidoreductase, EC 1.14.13.-
   H2O + NADP(+) + 5-hydroxy-6-methoxy-3-methyl-2-octaprenyl-1,4-benzoquinone <-> H(+) + dioxygen + NADPH + 2-Octaprenyl-3-methyl-6-methoxy-1,4-benzoquinone  (intracellular)
   Genes: Rmag_0972

10. methyltransferase, EC 2.1.1.163, 2.1.1.201
   H(+) + S-adenosyl-L-homocysteine + 2-Octaprenyl-3-methyl-6-methoxy-1,4-benzoquinone <-> S-adenosyl-L-methionine + 6-methoxy-2-octaprenyl-1,4-benzoquinone  (intracellular)
   Genes: Rmag_1064

11. R06859, EC 2.1.1.163
   H(+) + Phylloquinone + S-adenosyl-L-homocysteine <-> S-adenosyl-L-methionine + demethylphylloquinone  (intracellular)
   Genes: Rmag_1064

12. S-adenosyl-L-methione:demethylmenaquinone methyltransferase, EC 2.1.1.163
   H(+) + S-adenosyl-L-homocysteine + Menaquinone <-> S-adenosyl-L-methionine + 2-Demethylmenaquinone  (intracellular)
   Genes: Rmag_1064

13. L-tyrosine:2-oxoglutarate aminotransferase, EC 2.6.1.1, 2.6.1.5, 2.6.1.57, 2.6.1.9
   2-oxoglutarate + L-tyrosine zwitterion <-> 3-(4-hydroxyphenyl)pyruvate + L-glutamate  (intracellular)
   Genes: Rmag_0425 or Rmag_0625 or Rmag_0953

14. chorismate pyruvate-lyase (4-hydroxybenzoate-forming), EC 4.1.3.40
   4-hydroxybenzoate + pyruvate <-> chorismate(2-)  (intracellular)
   Genes: Rmag_0929

15. Polyisopentenylpyrolinate:4-hydroxybenzoate nonaprenyltransferase, EC 2.5.1.-, 2.5.1.39
   H(+) + diphosphate(3-) + 4-Hydroxy-3-polyprenylbenzoate <-> 4-hydroxybenzoate + all-trans-Polyprenyl diphosphate  (intracellular)
   Genes: Rmag_0073

16. all-trans-octaprenyl-diphosphate:4-hydroxybenzoate 3-octaprenyltransferase, EC 2.5.1.-, 2.5.1.39
   4-hydroxybenzoate + all-trans-Octaprenyl diphosphate <-> diphosphate(3-) + 4-hydroxy-3-octaprenylbenzoate  (intracellular)
   Genes: Rmag_0073

Subsystem: Ubiquinone and other terpenoid-quinone biosynthesis